AGORA2 Campylobacter jejuni subsp jejuni 1997 7, a genome-scale metabolic model of Campylobacter jejuni subsp jejuni 1997 7: subsystems with one or two reactions

1. 2-Dehydro-3-deoxy-L-arabinonate hydro-lyase, EC 4.2.1.43
   2-Dehydro-3-deoxy-L-pentonate => 2,5-Dioxopentanoate + H2O  (cytosol)
   Genes: CJE21_RS00175 or WP_002908397.1
Subsystem: Ascorbate and aldarate metabolism

1. 4-oxalocrotonate tautomerase, EC 5.3.2.6
   2-Hydroxymuconate <=> 4-Oxalocrotonate  (cytosol)
   Genes: CJE21_RS01625
2. 4-carboxymuconolactone decarboxylase, EC 4.1.1.44
   2-Carboxy-2,5-dihydro-5-oxofuran-2-acetate + H+ => 5-Oxo-4,5-dihydrofuran-2-acetate + CO2  (cytosol)
   Genes: WP_002868783.1
Subsystem: Benzoate degradation

1. 2-hydroxyglutarate dehydrogenase, EC 1.1.99.2
   2-Oxoglutarate + H+ + NADH <=> 2-hydroxyglutarate + NAD+  (cytosol)
   Genes: WP_002895408.1
Subsystem: Butanoate metabolism

1. 4 hydroxybenzoate carboxy lyase phenol forming
   4-hydroxybenzoate + H+ <=> CO2 + Phenol  (cytosol)
   Genes: WP_002895146.1 or CJE21_RS03005
2. Acylamide aminohydrolase, EC 3.5.1.4
   Benzamide + H2O => benzoate + Ammonium  (cytosol)
   Genes: CJE21_RS01985
Subsystem: Aminobenzoate degradation

1. UDP-apiose:apigenin 7-O-beta-D-glucoside 2-O-beta-D-apiofuranosyltransferase
   Apigenin 7-O-beta-D-glucoside + UDP-apiose <=> Apigenin 7-O-[beta-D-apiosyl-(1->2)-beta-D-glucoside] + H+ + UDP  (cytosol)
   Genes: CJE21_RS08035
Subsystem: Plant polysaccharide degradation

1. Acetyl-CoA:cortisol O-acetyltransferase
   Acetyl-CoA + cortisol <=> CoA + Hydrocortisone acetate  (cytosol)
   Genes: WP_002899225.1
Subsystem: Steroid metabolism

1. Acetyl Coenzyme A Acp Transacylase, EC 2.3.1.38
   acyl carrier protein + Acetyl-CoA <=> Acetyl-ACP + CoA  (cytosol)
   Genes: (CJE21_RS00710 or CJE21_RS05170) and CJE21_RS04600
2. Palmitoyl-CoA:retinol O-acyltransferase
   O2 + Palmitoyl-CoA (n-C16:0CoA) + All-trans-Retinol => Retinyl Palmitate + CoA + H2O  (cytosol)
   Genes: CJE21_RS03580 or WP_002858635.1
Subsystem: Fatty acid oxidation

1. Adenine Phosphoribosyltransferase, EC 2.4.2.7, 2.4.2.8
   Adenine + 5-Phospho-alpha-D-ribose 1-diphosphate => AMP + Diphosphate  (cytosol)
   Genes: WP_002894703.1 or CJE21_RS00835
2. uracil phosphoribosyltransferase, EC 2.4.2.9
   5-Phospho-alpha-D-ribose 1-diphosphate + uracil => Diphosphate + UMP  (cytosol)
   Genes: (WP_002858427.1 or CJE21_RS06015) and unknown gene
Subsystem: Nucleotide salvage pathway

1. Benzamide diffusion extracellular to periplasm
   Benzamide [extracellular space] <=> Benzamide [periplasm]
Subsystem: Transport, extracellular

1. (3S)-citryl-CoA oxaloacetate-lyase (acetyl-CoA-forming)
   (3S)-Citryl-CoA <=> Acetyl-CoA + H+ + Oxaloacetate  (cytosol)
   Genes: WP_002899444.1 or CJE21_RS03075
Subsystem: C5-branched dibasic acid metabolism

1. 4-Carboxymethyl-4-methylbut-2-en-1,4-olide methylmutase
   4-Methylmuconolactone <=> 3-Methylmuconolactone  (cytosol)
   Genes: WP_002857167.1
Subsystem: Toluene degradation

1. Diphosphomevalonate Decarboxylase, Cytosol
   (R)-5-Diphosphomevalonate + ATP => ADP + CO2 + Isopentenyl diphosphate + phosphate  (cytosol)
   Genes: WP_002856507.1
2. (2E,6E)-farnesyl-diphosphate diphosphate-lyase(alpha-farnesene-forming)
   Farnesyl diphosphate <=> alpha-Farnesene + Diphosphate  (cytosol)
   Genes: WP_002856130.1 or CJE21_RS02125
Subsystem: Squalene and cholesterol synthesis

1. glutamyl-tRNA reductase, EC 1.2.1.70
   L-Glutamyl-tRNA(Glu) + H+ + NADPH => L-Glutamate 1-semialdehyde + NADP+ + tRNA (Glu)  (cytosol)
   Genes: CJE21_RS03280 or WP_002866424.1
2. Glutamyl-tRNA synthetase, EC 6.1.1.17
   ATP + L-glutamate + tRNA (Glu) => AMP + L-Glutamyl-tRNA(Glu) + Diphosphate  (cytosol)
   Genes: CJE21_RS06025
Subsystem: tRNA Charging

1. geranoyl-CoA:carbon-dioxide ligase (ADP-forming)
   ATP + cis-Geranyl-CoA + Bicarbonate <=> ADP + H+ + Isohexenyl-glutaconyl-CoA + phosphate  (cytosol)
   Genes: CJE21_RS07040
2. geranial:NAD+ oxidoreductase
   H2O + NAD+ + trans-Citral <=> Geranic acid + 2 H+ + NADH  (cytosol)
   Genes: CJE21_RS07965 or WP_002894520.1
Subsystem: Geraniol degradation

1. 3-Sulfoalanine Carboxy-Lyase, EC 4.1.1.15, 4.1.1.29
   L-cysteate(1-) + H+ => CO2 + Taurine  (cytosol)
   Genes: WP_032599057.1 or CJE21_RS01390
2. L-arginine:taurine amidinotransferase
   L-arginine + Taurine <=> Ornithine + Taurocyamine  (cytosol)
   Genes: WP_002854543.1 or CJE21_RS01575
Subsystem: Taurine and hypotaurine metabolism

1. [Protein]-L-serine epimerase
   Protein serine <=> [Protein]-D-serine  (cytosol)
   Genes: WP_002894717.1 or CJE21_RS02035
2. ATP:protein-L-histidine N(pi)-phosphotransferase
   ATP + Protein histidine => ADP + H+ + Protein N-pros-phosphohistidine  (cytosol)
   Genes: WP_002852136.1 or CJE21_RS03585
Subsystem: Histone phosphorylation

1. cis-2-Methyl-5-isopropylhexa-2,5-dienal dehydrogenase
   cis-2-Methyl-5-isopropylhexa-2,5-dienal + H2O + NAD+ <=> cis-2-Methyl-5-isopropylhexa-2,5-dienoic acid + 2 H+ + NADH  (cytosol)
   Genes: WP_002894520.1 or CJE21_RS07965
2. trans-2-Methyl-5-isopropylhexa-2,5-dienal dehydrogenase
   H2O + NAD+ + trans-2-Methyl-5-isopropylhexa-2,5-dienal <=> 2 H+ + NADH + trans-2-Methyl-5-isopropylhexa-2,5-dienoic acid  (cytosol)
   Genes: WP_002894520.1 or CJE21_RS07965
Subsystem: Limonene and pinene degradation

1. Spore photoproduct lyase (EC 4.1.99.-)
   2-Methylnaphthalene + Fumarate => Naphthyl-2-methyl-succinic acid  (cytosol)
   Genes: WP_002852104.1
Subsystem: Naphthalene degradation

1. (Z)-phenylacetaldehyde-oxime hydro-lyase
   (Z)-Phenylacetaldehyde oxime <=> Benzyl cyanide + H2O  (cytosol)
   Genes: WP_002895335.1 or CJE21_RS01815
Subsystem: Cyanoamino acid metabolism

1. Inorganic Diphosphatase, EC 3.6.1.1
   H2O + Diphosphate => H+ + 2 phosphate  (cytosol)
   Genes: WP_002858521.1 or CJE21_RS02430
Subsystem: Oxidative phosphorylation

1. Sedoheptulose 1,7-bisphosphate 1-phosphohydrolase
   H2O + Sedoheptulose 1,7-bisphosphate => phosphate + Sedoheptulose 7-phosphate  (cytosol)
   Genes: CJE21_RS03900
Subsystem: Carbon fixation in photosynthetic organisms

1. Sucrose:sucrose 1F-beta-D-fructosyltransferase
   2 Sucrose <=> 1F-beta-D-Fructosylsucrose + D-glucose  (cytosol)
   Genes: WP_002893963.1 or CJE21_RS06630 or WP_002864197.1
Subsystem: Starch and sucrose metabolism

1. S-Adenosyl-L-methionine:unsaturated-phospholipid methyltransferase
   S-Adenosyl-L-methionine + Phospholipid olefinic fatty acid <=> S-Adenosyl-L-homocysteine + H+ + Phospholipid methylene fatty acid  (cytosol)
   Genes: CJE21_RS05190
Subsystem: Isoquinoline alkaloid biosynthesis

1. Selenate Adenylyltransferase, EC 2.7.7.4
   ATP + H+ + selenate => Adenylylselenate + Diphosphate  (cytosol)
   Genes: WP_002894653.1
2. Selenophosphate Synthase, EC 2.7.9.3
   ATP + H2O + Selenide => AMP + phosphate + Selenophosphate  (cytosol)
   Genes: CJE21_RS04055
Subsystem: Selenoamino acid metabolism

1. Alcohol Dehydrogenase Bile Acid Biosynthesis
   NAD+ + 5beta-cholestane-3alpha,7alpha,26-triol <=> H+ + NADH + 3alpha,7alpha-dihydroxy-5beta-cholestan-26-al  (cytosol)
   Genes: CJE21_RS01320
Subsystem: Bile acid synthesis